A KEGG organism pathway
Organism: Burkholderia pseudomallei MSHR346 (Prokaryotes > Bacteria > Betaproteobacteria > Burkholderia)
Genes are placed on KEGG's reference pathway by orthology. The organism may not use every step.

[Genes]
  mfd (GBP346_A2471): transcription-repair coupling factor [K03723; EC 5.6.2.4]
  uvrA (GBP346_A0520): excinuclease ABC, [K03701]
  GBP346_B2734: excinuclease ABC,
  uvrB (GBP346_B3180): excinuclease ABC, [K03702]
  uvrC (GBP346_A2949): excinuclease ABC, [K03703]

The pathway described above: Nucleotide excision repair - Burkholderia pseudomallei MSHR346
KEGG pathway bpr03420
Class: Genetic Information Processing > Replication and repair
